# Carbon metabolism - Bacterium AB1
KEGG pathway baab01200
Organism: Bacterium AB1 (Prokaryotes > Bacteria > unclassified Bacteria)
Derived from the reference map by orthology, which does not show that the pathway is active here.
Only part of this genome's gene assignments is listed here.
Class: Pathway map

Reactions
- Glycine => L-Serine. 5,10-Methylenetetrahydrofolate + Glycine + H2O <=> Tetrahydrofolate + L-Serine (R00945, EC 2.1.2.1). Catalysed by glycine hydroxymethyltransferase: glyA (AB837_00229).
